Tyrosine metabolism in Staphylococcus aureus M0001
Subsystem of AGORA2 Staphylococcus aureus M0001, a genome-scale metabolic model of Staphylococcus aureus M0001, version 2.01. It holds 3 reactions and 4 genes.

1. prephenate dehydrogenase (PPND), EC 1.3.1.12
   NAD+ + Prephenate → 3-(4-hydroxyphenyl)pyruvate + CO2 + NADH  (cytosol)
   Genes: 1157004.3.2019_15.peg

2. Tyrosine Transaminase (TYRTA), EC 2.6.1.1, 2.6.1.5, 2.6.1.57, 2.6.1.9
   2-Oxoglutarate + L-tyrosine ⇌ 3-(4-hydroxyphenyl)pyruvate + L-glutamate  (cytosol)
   Genes: 1157004.3.1351_17.peg or 1157004.3.2587_21.peg

3. PrephenateNADP+ oxidoreductase(decarboxylating) (PPND2), EC 1.3.1.13
   NADP+ + Prephenate → 3-(4-hydroxyphenyl)pyruvate + CO2 + NADPH  (cytosol)
   Genes: SWC_RS08505